Glutathione metabolism in Haemophilus parainfluenzae ATCC 33392
Subsystem of AGORA2 Haemophilus parainfluenzae ATCC 33392, a genome-scale metabolic model of Haemophilus parainfluenzae ATCC 33392, version 2.01. It holds 5 reactions and 13 genes.
Reactions are grouped by the subsystem they have in other AGORA2 strains.

reaction | equation | compartment | EC | gene rule | PMID
Alanyl Aminopeptidase (Cys-Gly) | L-cysteinylglycine + Water → L-cysteine + Glycine | cytoplasm | 3.4.11.1, 3.4.11.2, 3.4.11.23, 3.4.13.-, 3.4.13.18 | HMPREF9953_RS08615 or HMPREF9953_RS09090 or HMPREF9953_RS08235 or HMPREF9953_RS07160 or HMPREF9953_RS06120 | -
Gamma-Glutamylcysteine Synthetase | ATP + L-cysteine + L-glutamate → ADP + gamma-L-Glutamyl-L-cysteine + proton + hydrogenphosphate | cytoplasm | 6.3.2.2 | HMPREF9953_RS06660 | -
Glutathione Synthetase | ATP + gamma-L-Glutamyl-L-cysteine + Glycine → ADP + Reduced glutathione + proton + hydrogenphosphate | cytoplasm | 6.3.2.3 | HMPREF9953_RS06660 or HMPREF9953_RS08680 or I6H57_RS04590 | -
glutathione disulfide reductase | 2 Reduced glutathione + Nicotinamide adenine dinucleotide phosphate ⇌ Oxidized glutathione + proton + Nicotinamide adenine dinucleotide phosphate - reduced | cytoplasm | 1.8.1.7 | HMPREF9953_RS01430 or HMPREF9953_RS04280 | -
trypanothione:hydroperoxide oxidoreductase | N1,N8-Bis(glutathionyl)spermidine + Hydroperoxide ⇌ Water + ROH + Trypanothione disulfide | cytoplasm | - | I6H57_RS00500 or I6H57_RS05495 or bcp | -